Folate biosynthesis - Plasmodium falciparum Dd2
KEGG pathway pfd00790
Organism: Plasmodium falciparum Dd2 (Eukaryotes > Protists > Alveolates > Apicomplexans)
Genes are placed on KEGG's reference pathway by orthology. The organism may not use every step.
Class: Metabolism > Metabolism of cofactors and vitamins

Reactions
Dihydropteroate => Dihydrofolate. ATP + Dihydropteroate + L-Glutamate <=> ADP + Orthophosphate + Dihydrofolate (R02237, EC 6.3.2.12, 6.3.2.17). Catalysed by dihydrofolate synthase / folylpolyglutamate synthase: PFDG_03223.
Dihydrofolate <=> Tetrahydrofolate. Tetrahydrofolate + NAD+ <=> Dihydrofolate + NADH + H+ (R00936, EC 1.5.1.3). Catalysed by dihydrofolate reductase / thymidylate synthase: PFDG_04158.
Dihydrofolate <=> Tetrahydrofolate. Tetrahydrofolate + NADP+ <=> Dihydrofolate + NADPH + H+ (R00939, EC 1.5.1.3). Catalysed by dihydrofolate reductase / thymidylate synthase: PFDG_04158.
7,8-Dihydroneopterin 3'-triphosphate => 6-(Hydroxymethyl)-7,8-dihydropterin. 7,8-Dihydroneopterin 3'-triphosphate <=> 6-(Hydroxymethyl)-7,8-dihydropterin + Glycolaldehyde triphosphate (R11719, EC 4.1.2.60). Catalysed by dihydroneopterin triphosphate aldolase (PTPS-III) / 6-pyruvoyltetrahydropterin synthase: PFDG_00795.
7,8-Dihydroneopterin 3'-triphosphate => 6-Pyruvoyltetrahydropterin. 7,8-Dihydroneopterin 3'-triphosphate <=> 6-Pyruvoyltetrahydropterin + Triphosphate (R04286, EC 4.2.3.12). Catalysed by dihydroneopterin triphosphate aldolase (PTPS-III) / 6-pyruvoyltetrahydropterin synthase: PFDG_00795.
Dihydrofolate <=> Folate. Dihydrofolate + NAD+ <=> Folate + NADH + H+ (R02235, EC 1.5.1.3). Catalysed by dihydrofolate reductase / thymidylate synthase: PFDG_04158.
Folate => Tetrahydrofolate. Tetrahydrofolate + 2 NAD+ <=> Folate + 2 NADH + 2 H+ (R00937, EC 1.5.1.3). Catalysed by dihydrofolate reductase / thymidylate synthase: PFDG_04158.
Tetrahydrofolate <=> THF-L-glutamate. ATP + Tetrahydrofolate + L-Glutamate <=> ADP + Orthophosphate + THF-L-glutamate (R00942, EC 6.3.2.17). Catalysed by dihydrofolate synthase / folylpolyglutamate synthase: PFDG_03223.
Folate => Tetrahydrofolate. Tetrahydrofolate + 2 NADP+ <=> Folate + 2 NADPH + 2 H+ (R00940, EC 1.5.1.3). Catalysed by dihydrofolate reductase / thymidylate synthase: PFDG_04158.
Dihydrofolate <=> Folate. Dihydrofolate + NADP+ <=> Folate + NADPH + H+ (R02236, EC 1.5.1.3). Catalysed by dihydrofolate reductase / thymidylate synthase: PFDG_04158.
4a-Hydroxytetrahydrobiopterin => Dihydrobiopterin. 4a-Hydroxytetrahydrobiopterin <=> Dihydrobiopterin + H2O (R04734, EC 4.2.1.96). Catalysed by 4a-hydroxytetrahydrobiopterin dehydratase: PFDG_03730.
THF-polyglutamate <=> THF-polyglutamate. ATP + THF-polyglutamate(n) + L-Glutamate <=> ADP + Orthophosphate + THF-polyglutamate(n+1) (R04241, EC 6.3.2.17). Catalysed by dihydrofolate synthase / folylpolyglutamate synthase: PFDG_03223.
